Exchange and demand reactions in Rubrobacter radiotolerans RSPS 4
Subsystem of EMBL GEMs Rubrobacter radiotolerans RSPS 4, a genome-scale metabolic model of Rubrobacter radiotolerans RSPS 4. It holds 131 reactions.

Boundary reactions, extracellular space, both ways: (R)-Propane-1,2-diol; (S)-Propane-1,2-diol; D-Glucose; H2O; H+; 2-Phosphoglycolate; L-alanine-D-glutamate-meso-2,6-diaminoheptanedioate; 4-Hydroxybenzaldehyde; L-Alanine; Chloride; Dextrin; L-Arabinose; L Arabinitol; 4-Aminobutanoate; Acetaldehyde; Choline; Phosphate; Ammonium; Adenine; Agmatine; L-Malate; D-Alanyl-D-alanine; L-Asparagine; D-Alanine; Glycine; L-Threonine; L-Arginine; Cys-Gly; Maltose; N-Acetyl-D-glucosamine(anhydrous)N-Acetylmuramic acid; D Arabinose; Fe3+; L-Lysine; Ornithine; Potassium; L-Proline; Methanol; R R 2 3 Butanediol; Butanol; Benzyl alcohol; Benzoate; Calcium; Choline sulfate; Citrate; Magnesium; Mn2+; Co2+; Zinc; Succinate; CO2; Cytosine; Cu2+; Cu+; O2; L-Glutamate; Cytidine; Diacetyl; Deoxyadenosine; Deoxyinosine; Decanoate (n-C10:0); Deoxycytidine; D-Lactate; D-Serine; 1-deoxy-D-xylulose; Ethanolamine; Fe2+; Enterochelin; Fe-enterobactin; D-Fructose; D-Galactose; Galactitol; Reduced glutathione; D-Glucuronate; D-Glyceraldehyde; Glycine betaine; Glycolate; Glycogen; Glycerol; Guanosine; Guanine; Hydrogen sulfide; Hexanesulfonate; 4-Hydroxyphenylacetate; Hypoxanthine; Hexanoate (n-C6:0); Indole 3 acetaldehyde; Myo-Inositol; L-Lactate; Maltoheptaose; Melibiose; D-Mannitol; Molybdate; Undecaprenyl diphosphate; NMN; Nitrite; Nitrate; Uridine; Undecaprenyl diphosphate galactose-rhamnose-mannose-abequose-acetyl; Octanoate (n-C8:0); Phenylacetaldehyde; Phenylacetic acid; Phthiocerol dimycocerosate A (Mtb); (R)-Pantothenate; Propionate (n-C3:0); Putrescine; Pyridoxine; Sulfate; Urate; Raffinose; Ribitol; Spermidine; Urea; D-Ribose; Salmochelin-S4-Fe-III; Salmochelin-S4; D-Sorbitol; Shikimate; Sulfur; Sucrose; Thiamin; Thymidine; Trehalose; Thiosulfate; Undecaprenyl phosphate; Xanthine; Xanthosine; D-Xylose; L-Xylulose.
Boundary reactions, cytosol, leaves the system: 4-Hydroxy-benzyl alcohol; Bis-molybdopterin guanine dinucleotide; Siroheme.